Galactose metabolism in Liberibacter asiaticus (strain psy62)
Subsystem of Path2Models BMID000000141396, a genome-scale metabolic model of Liberibacter asiaticus (strain psy62). It holds 5 reactions and 4 genes.
The model assigns no subsystems; reactions are grouped by the KEGG pathway of their KEGG reaction, so a group may be only a fragment of its pathway. Arrows are two-way because the pipeline did not curate directions.

1. alpha-D-Glucose 1-phosphate 1,6-phosphomutase, EC 5.4.2.10, 5.4.2.2, 5.4.2.5, 5.4.2.6, 5.4.2.8
   alpha-D-glucose 6-phosphate(2-) <=> alpha-D-glucose 1-phosphate(2-)  (intracellular)
   Genes: CLIBASIA_05045

2. UTP:alpha-D-glucose-1-phosphate uridylyltransferase, EC 2.7.7.9
   H(+) + diphosphate(3-) + UDP-D-glucose(2-) <=> H(+) + UTP (3-) + alpha-D-glucose 1-phosphate(2-)  (intracellular)
   Genes: CLIBASIA_01250

3. ATP:alpha-D-glucose 6-phosphotransferase, EC 2.7.1.1, 2.7.1.2
   H(+) + alpha-D-glucose 6-phosphate(2-) + ADP <=> ATP + alpha-D-glucose  (intracellular)
   Genes: CLIBASIA_00825

4. alpha-D-Glucose 6-phosphate phosphohydrolase, EC 3.1.3.9
   H2O + alpha-D-glucose 6-phosphate(2-) <=> phosphate + alpha-D-glucose  (intracellular)
   Genes: CLIBASIA_00825

5. UDP-glucose 4-epimerase, EC 5.1.3.2
   UDP-D-glucose(2-) <=> UDP-alpha-D-galactose  (intracellular)
   Genes: CLIBASIA_01065